Citrate cycle (TCA cycle) in Lachnospiraceae bacterium JC7
Subsystem of 1165092.0 (lanl/friendlyNets), a genome-scale metabolic model of Lachnospiraceae bacterium JC7. It holds 5 reactions and 7 genes.
The model file names no subsystems; reactions are grouped by the subsystem or pathway that their identifiers have in BiGG, VMH, KEGG or MetaCyc, so a group may be only a fragment of its pathway.

- L-Malate <-> H2O + Fumarate in the cytosol. (S)-malate hydro-lyase (fumarate-forming) (EC 4.2.1.2), encoded by ETP73286.1 or ETP73573.1 or ETP73285.1.
- Isocitrate <-> cis-Aconitate + H2O in the cytosol. isocitrate hydro-lyase (cis-aconitate-forming) (EC 4.2.1.3), encoded by ETP71671.1 or ETP71685.1 or ETP71809.1.
- Citrate <-> H2O + cis-Aconitate in the cytosol. citrate hydro-lyase (cis-aconitate-forming) (EC 4.2.1.3, 4.2.1.4), encoded by ETP71671.1 or ETP71685.1 or ETP71809.1.
- H2O + Acetyl-CoA + Oxaloacetate -> CoA + H+ + Citrate in the cytosol. acetyl-CoA:oxaloacetate C-acetyltransferase (thioester-hydrolysing) (EC 2.3.3.1, 2.3.3.16, 2.3.3.3), encoded by ETP73071.1.
- CoA + Succinate + ITP -> Phosphate + Succinyl-CoA + IDP in the cytosol. Succinate:CoA ligase (IDP-forming) (EC 6.2.1.4), no gene assigned.

Genes: ETP73286.1, ETP73573.1, ETP73285.1, ETP71671.1, ETP71685.1, ETP71809.1, ETP73071.1